Organism: Saccharomyces cerevisiae S288C
Source: YMDB

Reactions of these enzymes among the pathway's metabolites:
1. PA(10:0/10:0) + Hydrogen Ion + Cytidine triphosphate => Pyrophosphate + CDP-DG(10:0/10:0); enzyme: Phosphatidate cytidylyltransferase (CDS1), Phosphatidate cytidylyltransferase, mitochondrial (TAM41)
2. CDP-DG(10:0/10:0) + Glycerol 3-phosphate => PGP(10:0/10:0) + hydron + Cytidine monophosphate; enzyme: CDP-diacylglycerol--glycerol-3-phosphate 3-phosphatidyltransferase (PGS1)
3. PGP(10:0/10:0) + water => phosphate + PG(10:0/10:0); enzyme: Phosphatidylglycerophosphatase GEP4, mitochondrial (GEP4)
4. PG(10:0/10:0) + CDP-DG(20:1(11Z)/30:0) => Cytidine monophosphate + Hydrogen Ion + CL(10:0/10:0/20:1(11Z)/30:0); enzyme: Cardiolipin synthase (CRD1)
5. CL(10:0/10:0/20:1(11Z)/30:0) => 1-MLCL(0:0/16:0/16:0/16:0); enzyme: Cld1p (N1P9W4)
6. 2-MLCL(10:0/10:0/20:1(11Z)/0:0) => CL(10:0/10:0/20:1(11Z)/30:0); enzyme: Taz1p (N1NWI7)

Proteins:
Probable 1-acyl-sn-glycerol-3-phosphate acyltransferase (SLC1, YDL052C, P33333); Glycerol-3-phosphate O-acyltransferase 1 (GPT1, YBL011W, P32784); Glycerol-3-phosphate O-acyltransferase 2 (GPT2, YKR067W, P36148); Lysophospholipid acyltransferase (ALE1, YOR175C, Q08548); CDP-diacylglycerol--glycerol-3-phosphate 3-phosphatidyltransferase (PGS1, YCL004W, P25578); Phosphatidate cytidylyltransferase (CDS1, YBR029C, P38221); Cardiolipin synthase (CRD1, YDL142C, Q07560); Lipase 5 (TGL5, YOR081C, Q12043); Lipase 4 (TGL4, YKR089C, P36165); Phosphatidylglycerophosphatase GEP4, mitochondrial (GEP4, YHR100C, P38812); Taz1p (N1NWI7); Cld1p (N1P9W4); Mitochondrial distribution and morphology protein 35 (MDM35, YKL053C-A, O60200); Mitochondrial distribution and morphology protein 10 (MDM10, YAL010C, P18409); Maintenance of mitochondrial morphology protein 1 (MMM1, YLL006W, P41800); Mitochondrial distribution and morphology protein 34 (MDM34, YGL219C, P53083); Phosphatidate cytidylyltransferase, mitochondrial (TAM41, YGR046W, P53230); Protein UPS1, mitochondrial (UPS1, YLR193C, Q05776); Lysophosphatidic acid:oleoyl-CoA acyltransferase 1 (LOA1, YPR139C, Q06508); Mitochondrial distribution and morphology protein 12 (MDM12, YOL009C, Q92328)

Metabolites:
Coenzyme A; Glycerol 3-phosphate; Pyrophosphate; LPA(16:0/0:0); Cytidine triphosphate; Palmityl-CoA; Dihydroxyacetone phosphate; Cytidine monophosphate; NADPH; NADP; hexadec-2-enoyl-CoA; palmitoyl-CoA; hydron; water; phosphate; PA(16:0/16:1(9Z)); CL(10:0/10:0/20:1(11Z)/30:0); 1-MLCL(0:0/16:0/16:0/16:0); 2-MLCL(10:0/10:0/20:1(11Z)/0:0); CDP-DG(10:0/10:0); CDP-DG(20:1(11Z)/30:0); PA(10:0/10:0); Glycerone phosphate; PG(10:0/10:0); PGP(10:0/10:0)

Pathway: Cardiolipin Biosynthesis CL(10:0/10:0/20:1(11Z)/30:0) (PW003648)